One subsystem of SRR9274899.asm1 (Gibbons-Lab/2021_microbiome_course_data), a genome-scale metabolic model of an organism or community that the file does not name: 4 reactions and 2 genes.
The model file names no subsystems; reactions are grouped by the subsystem or pathway that their identifiers have in BiGG, VMH, KEGG or MetaCyc, so a group may be only a fragment of its pathway.

reaction | equation | compartment | EC | gene rule | PMID
Cadmium  Cd2  transport out via proton antiport  cytosolexternal | Cadmium [cytosol] + H+ [periplasm] => Cadmium [extracellular space] + H+ [cytosol] | several | - | k141_31_62 and k141_96_108 | -
Cadmium  Cd2  transport out via proton antiport  periplasmexternal | Cadmium [periplasm] + H+ [periplasm] => Cadmium [extracellular space] + H+ [cytosol] | several | - | k141_31_62 and k141_96_108 | -
Zinc  Zn2  transport out via proton antiport  cytosolexternal | H+ [periplasm] + Zinc [cytosol] => H+ [cytosol] + Zinc [extracellular space] | several | - | k141_96_108 or (k141_31_62 and k141_96_108) | -
Zinc  Zn2  transport out via proton antiport  periplasmexternal | H+ [periplasm] + Zinc [periplasm] => H+ [cytosol] + Zinc [extracellular space] | several | - | k141_96_108 or (k141_31_62 and k141_96_108) | -

Genes: k141_31_62, k141_96_108

Subsystem: Heavy Metal Tolerance